Pathway: Cell cycle - Caulobacter - Brucella suis ZW046
KEGG pathway bsg04112
Organism: Brucella suis ZW046 (Prokaryotes > Bacteria > Alphaproteobacteria > Brucella)
Genes are placed on KEGG's reference pathway by orthology. The organism may not use every step.
Class: Cellular Processes > Cell growth and death

Cell cycle progression of Caulobacter crescentus is implemented by an elaborate transcriptional regulatory network. During the life cycle, Caulobacter divides asymmetrically producing two distinct cell types with specialized development programs. The sessile stalked cell immediately initiates a new round of division cycle, whereas the motile swarmer cell remains in the G1 phase for a defined interval before differentiating into the stalked cell and entering into the S phase. The division process is centered around three master regulator proteins, DnaA, GcrA, and CtrA. DnaA and GcrA together drive the synthesis of proteins needed to complete DNA replication. CtrA controls the transcription of a diverse group of genes, which are required for essential morphological, metabolic, and cell cycle events.

[Interactions and regulation (reference wiring, genes placed by orthology)]
* IY72_02875 [pleC] activates pleD by phosphorylation.
* IY72_02875 [pleC] inhibits IY72_13670 [divK] by dephosphorylation.
* IY72_02875 [pleC] binds IY72_02675 [divJ].
* IY72_13670 [divK] inhibits IY72_04895 [cckA].
* IY72_02675 [divJ] activates IY72_13670 [divK] and pleD by phosphorylation.
* IY72_10750 [dnaA] induces expression of IY72_02030 [dnaB].
* IY72_05250 [lon] inhibits IY72_02225 [ccrM].
* The complex of clpP + IY72_05255 [clpX] inhibits IY72_17235 [cpdR].

[Genes]
* IY72_05250: DNA-binding protein [K01338; EC 3.4.21.53]
* clpP (IY72_05260): Clp protease [K01358; EC 3.4.21.92]
* IY72_10750: chromosomal replication initiation protein [K02313]
* IY72_02030: DNA helicase [K02314; EC 5.6.2.3]
* pleD (IY72_13665): response regulator PleD [K02488; EC 2.7.7.65]
* IY72_06795: UDP-diphospho-muramoylpentapeptide beta-N-acetylglucosaminyltransferase [K02563; EC 2.4.1.227]
* IY72_06765: cell division protein FtsZ [K03531]
* IY72_05255: Clp protease ATP-binding protein [K03544]
* IY72_06800: cell division protein FtsW [K03588; EC 2.4.99.28]
* IY72_06775: cell division protein FtsQ [K03589]
* IY72_06770: cell division protein FtsA [K03590]
* IY72_02875: histidine kinase [K07716; EC 2.7.13.3]
* IY72_02675: histidine kinase [K11357; EC 2.7.13.3]
* IY72_13670: chemotaxis protein CheY [K11443]
* IY72_05475: zinc metalloprotease [K11749; EC 3.4.24.-]
* IY72_02225: modification methylase [K13581; EC 2.1.1.72]
* IY72_04895: histidine kinase [K13587; EC 2.7.13.3]
* IY72_17235: MFS transporter [K13589]
